SRR9274614.asm1 (Gibbons-Lab/2021_microbiome_course_data): Fructose and mannose metabolism
Organism: an organism or community that the file does not name
4 reactions and 3 genes.
The model file names no subsystems; reactions are grouped by the subsystem or pathway that their identifiers have in BiGG, VMH, KEGG or MetaCyc, so a group may be only a fragment of its pathway.

1. A6PAG2
   ATP + Beta D-Galactose -> ADP + D-Galactose 6-phosphate + H+  (cytosol)

2. ABFPT2
   ATP + Beta-D-fructose -> ADP + D-Fructose 6-phosphate + H+  (cytosol)

3. D Fructose 1 phosphate D glyceraldehyde 3 phosphate lyase, EC 4.1.2.13
   D-Fructose 1-phosphate <-> Dihydroxyacetone phosphate + D-Glyceraldehyde  (cytosol)
   Genes: k141_133_73

4. D sorbitol dehydrogenase  D fructose producing, EC 1.1.1.14, 1.1.1.15
   NAD+ + D-Sorbitol -> D-Fructose + H+ + NADH  (cytosol)
   Genes: k141_133_335 or k141_29_20

Genes: k141_133_73, k141_133_335, k141_29_20